Model Exported from COBRA Toolbox (pkocabas80/iPichia2): genome-scale metabolic model of Komagataella phaffii GS115
File iPichia2_MEMOTEson.xml in the GitHub repository pkocabas80/iPichia2.

The model has 2378 reactions, 1776 metabolites and 777 genes. Metabolites by compartment: cytosol 943, mitochondrion 340, extracellular space 197, peroxisome 122, endoplasmic reticulum 72, nucleus 40, vacuole 33, Golgi apparatus 28, mitochondrial intermembrane space 1.

Subsystems (reactions, genes):
- Exchange reaction: 196, 0
- Transport, Extracellular: 193, 48
- Nucleotide Metabolism: 158, 61
- Transport, Mitochondrial: 153, 19
- Fatty Acid Biosynthesis: 147, 17
- Reactions with no subsystem: 95, 13
- Sphingolipid Metabolism: 69, 5
- Fatty Acid Degradation: 68, 9
- Transport, Peroxisomal: 65, 3
- Tyrosine, Tryptophan, and Phenylalanine Metabolism: 61, 30
- Phospholipid Metabolism: 60, 18
- tRNA charging: 54, 40
- Sterol Metabolism: 53, 15
- Sphingolipid metabolism: 52, 0
- Valine, Leucine, and Isoleucine Metabolism: 49, 10
- Transport, ER: 39, 0
- Inositol phosphate metabolism: 37, 12
- Arginine and Proline Metabolism: 34, 25
- Transport, Nuclear: 33, 0
- Folate Metabolism: 31, 12
- N-Glycan metabolism: 31, 25
- Transport, Vacuolar: 31, 8
- Threonine and Lysine Metabolism: 26, 9
- Glycine and Serine Metabolism: 25, 13
- Citric Acid Cycle: 24, 21
- Other Amino Acid Metabolism: 24, 24
- Glycolysis/Gluconeogenesis: 23, 22
- Pyruvate Metabolism: 23, 22
- NAD Biosynthesis: 21, 6
- Complex Alcohol Metabolism: 20, 4
- Histidine Metabolism: 19, 9
- Oxidative Phosphorylation: 19, 81
- Thiamine Metabolism: 18, 6
- Methionine Metabolism: 17, 14
- Quinone Biosynthesis: 17, 1
- Vitamin and cofactor biosynthesis: 17, 4
- Biomass composition: 16, 0
- Glutamate metabolism: 15, 10
- Pantothenate and CoA Biosynthesis: 15, 13
- Porphyrin and Chlorophyll Metabolism: 15, 9
- Biomass Composition: 14, 47
- Glycerolipid Metabolism: 14, 5
- Pyridoxine Metabolism: 14, 6
- Carbohydrate metabolism: 13, 12
- Pyruvate metabolism: 13, 12
- Transport, Golgi Apparatus: 13, 1
- Alanine and Aspartate Metabolism: 12, 9
- Glycosylphosphatidylinositol(GPI)-anchor biosynthesis: 11, 16
- Glyoxylate and dicarboxylate metabolism: 11, 3
- Pentose Phosphate Pathway: 11, 11
- Riboflavin Metabolism: 11, 7
- Sugar alcohol and other sugar metabolism: 11, 5
- Amino sugar and nucleotide sugar metabolism: 10, 10
- Methanol Metabolism: 10, 3
- Cysteine metabolism: 9, 5
- Fructose and Mannose Metabolism: 9, 10
- Other: 9, 8
- Methanol metabolism: 8, 12
- Recombinant protein production: 8, 0
- Cysteine Metabolism: 7, 7
- Propanoate metabolism: 7, 1
- Alternate Carbon Metabolism: 6, 1
- Arginine and proline metabolism: 6, 3
- Lipoic acid metabolism: 6, 0
- Pantothenate and CoA biosynthesis: 6, 3
- Folate metabolism: 5, 1
- Galactose metabolism: 5, 3
- Methionine metabolism: 5, 3
- Pentose phosphate pathway: 5, 5
- Glycine, serine and threonine metabolism: 5, 2
- Arabinose Metabolism: 4, 3
- Fructose and mannose metabolism: 4, 4
- Glutathione metabolism: 4, 2
- Glutamine Metabolism: 3, 4
- Glycosylation pathway: 3, 4
- Polyphosphate metabolism: 3, 2
- Riboflavin metabolism: 3, 1
- Exchange and demand reactions: 3, 0
- Asparagine metabolism: 2, 3
- Nitrogen Metabolism: 2, 1
- Ascorbate and aldarate metabolism: 2, 3
- Pentose and glucuronate interconversions: 2, 3
- Glycerolipid metabolism: 2, 2
- Methane metabolism: 2, 1
- Carbon fixation pathways in prokaryotes: 2, 0
- Citrate cycle (TCA cycle): 2, 0
- Steroid biosynthesis: 2, 0
- Pantothenate and COA Biosynthesis: 1, 1
- Exchange Reaction: 1, 0
- Lactose hydrolysis: 1, 0
- Maltose Hydrolysis: 1, 0
- Taurine and hypotaurine metabolism: 1, 2
- Pyrimidine metabolism: 1, 1
- Cysteine and methionine metabolism: 1, 0
- Phenylalanine, tyrosine and tryptophan biosynthesis: 1, 1

Biomass reaction Biomass composition (g/g): 71.98 H2O + 71.98 ATP + 0.062 lipids + 0.37 protein + 0.369 carbohydrates + 0.066 rna + 0.0013 dna + cofactors and small molecules => 71.98 h+ + 71.98 phosphate + 71.98 ADP + Biomass: total

Biomass reaction Biomass composition 80:20 (g/g): 104.7 H2O + 104.7 ATP + 0.088 lipids + 0.349 protein + 0.359 carbohydrates + 0.05 rna + 0.001 dna + cofactors and small molecules => 104.7 h+ + 104.7 phosphate + 104.7 ADP + Biomass: total